Path2Models BMID000000141622: Benzoxazinoid biosynthesis
Organism: Micromonospora aurantiaca (strain ATCC 27029 / DSM 43813 / JCM 10878 / NBRC 16125 / INA 9442)
1 reaction and 4 genes.
The model assigns no subsystems; reactions are grouped by the KEGG pathway of their KEGG reaction, so a group may be only a fragment of its pathway. Arrows are two-way because the pipeline did not curate directions.

1. (1S,2R)-1-C-(indol-3-yl)glycerol 3-phosphate D-glyceraldehyde-3-phosphate-lyase (MNXR5141_i), EC 4.1.2.8, 4.2.1.20
   indole + D-glyceraldehyde 3-phosphate <-> (1S,2R)-1-C-(indol-3-yl)glycerol 3-phosphate(2-)  (intracellular)
   Genes: Micau_4422 or MetaCyc_GHOD_4457_MONOMER or MetaCyc_GHOD_2612_MONOMER or MetaCyc_GHOD_4458_MONOMER
   KEGG R02340